Reactions with no subsystem in Rhodococcus sp. (strain RHA1) (part 8 of 12)
Subsystem of Path2Models BMID000000140362, a genome-scale metabolic model of Rhodococcus sp. (strain RHA1). It holds 1187 reactions and 1721 genes.

617. MNXR21418_i, EC 2.7.7.80
   a carboxy-adenylated small subunit of molybdopterin synthase + diphosphate(3-) <-> a small subunit of molybdopterin synthase + ATP  (intracellular)

618. MNXR22988_i, EC 6.2.1.3
   diphosphate(3-) + AMP + acyl-CoA <-> CoA + ATP + oleate  (intracellular)
   Genes: MetaCyc_GJJ1_8909_MONOMER or MetaCyc_GJJ1_8726_MONOMER or MetaCyc_GJJ1_7297_MONOMER or MetaCyc_GJJ1_7698_MONOMER or MetaCyc_GJJ1_54_MONOMER or MetaCyc_GJJ1_2282_MONOMER or MetaCyc_GJJ1_2290_MONOMER or MetaCyc_GJJ1_2656_MONOMER or MetaCyc_GJJ1_2881_MONOMER or MetaCyc_GJJ1_3458_MONOMER or MetaCyc_GJJ1_3464_MONOMER or MetaCyc_GJJ1_6043_MONOMER or MetaCyc_GJJ1_6689_MONOMER or MetaCyc_GJJ1_7027_MONOMER or MetaCyc_GJJ1_7114_MONOMER or MetaCyc_GJJ1_8658_MONOMER or MetaCyc_GJJ1_8831_MONOMER or MetaCyc_GJJ1_8224_MONOMER or MetaCyc_GJJ1_367_MONOMER or MetaCyc_GJJ1_1120_MONOMER or MetaCyc_GJJ1_1495_MONOMER or MetaCyc_GJJ1_1532_MONOMER or MetaCyc_GJJ1_1897_MONOMER or MetaCyc_GJJ1_2069_MONOMER or MetaCyc_GJJ1_2702_MONOMER or MetaCyc_GJJ1_2706_MONOMER or MetaCyc_GJJ1_3744_MONOMER or MetaCyc_GJJ1_3776_MONOMER or MetaCyc_GJJ1_4489_MONOMER or MetaCyc_GJJ1_6031_MONOMER or MetaCyc_GJJ1_6986_MONOMER

619. MNXR22237_i, EC 3.1.1.1
   H2O + an all-trans-retinyl ester <-> oleate + all-trans-retinol  (intracellular)
   Genes: MetaCyc_GJJ1_1594_MONOMER or MetaCyc_GJJ1_1287_MONOMER or MetaCyc_GJJ1_3808_MONOMER or MetaCyc_GJJ1_5557_MONOMER or MetaCyc_GJJ1_5558_MONOMER

620. MNXR2010_i, EC 6.2.1.3
   diphosphate(3-) + AMP + oleoyl-CoA(4-) <-> CoA + ATP + oleate  (intracellular)
   Genes: MetaCyc_GJJ1_8909_MONOMER or MetaCyc_GJJ1_8726_MONOMER or MetaCyc_GJJ1_7297_MONOMER or MetaCyc_GJJ1_7698_MONOMER or MetaCyc_GJJ1_54_MONOMER or MetaCyc_GJJ1_2282_MONOMER or MetaCyc_GJJ1_2290_MONOMER or MetaCyc_GJJ1_2656_MONOMER or MetaCyc_GJJ1_2881_MONOMER or MetaCyc_GJJ1_3458_MONOMER or MetaCyc_GJJ1_3464_MONOMER or MetaCyc_GJJ1_6043_MONOMER or MetaCyc_GJJ1_6689_MONOMER or MetaCyc_GJJ1_7027_MONOMER or MetaCyc_GJJ1_7114_MONOMER or MetaCyc_GJJ1_8658_MONOMER or MetaCyc_GJJ1_8831_MONOMER or MetaCyc_GJJ1_8224_MONOMER or MetaCyc_GJJ1_367_MONOMER or MetaCyc_GJJ1_1120_MONOMER or MetaCyc_GJJ1_1495_MONOMER or MetaCyc_GJJ1_1532_MONOMER or MetaCyc_GJJ1_1897_MONOMER or MetaCyc_GJJ1_2069_MONOMER or MetaCyc_GJJ1_2702_MONOMER or MetaCyc_GJJ1_2706_MONOMER or MetaCyc_GJJ1_3744_MONOMER or MetaCyc_GJJ1_3776_MONOMER or MetaCyc_GJJ1_4489_MONOMER or MetaCyc_GJJ1_6031_MONOMER or MetaCyc_GJJ1_6986_MONOMER

621. MNXR62631_i, EC 3.1.1.3
   H2O + a dietary all-trans-retinyl ester <-> oleate + all-trans-retinol  (intracellular)
   Genes: MetaCyc_GJJ1_4024_MONOMER or MetaCyc_GJJ1_5453_MONOMER or MetaCyc_GJJ1_1895_MONOMER or MetaCyc_GJJ1_2359_MONOMER or MetaCyc_GJJ1_2661_MONOMER or MetaCyc_GJJ1_4719_MONOMER or MetaCyc_GJJ1_6369_MONOMER

622. MNXR22341_i, EC 6.2.1.3
   diphosphate(3-) + AMP + 3-[(3aS,4S,7aS)-7a-methyl-1,5-dioxo-octahydro-1H-inden-4-yl]propanoyl-CoA <-> CoA + ATP + 9,17-dioxo-1,2,3,4,10,19-hexanorandrostan-5-oate  (intracellular)
   Genes: MetaCyc_GJJ1_8909_MONOMER or MetaCyc_GJJ1_8726_MONOMER or MetaCyc_GJJ1_7297_MONOMER or MetaCyc_GJJ1_7698_MONOMER or MetaCyc_GJJ1_54_MONOMER or MetaCyc_GJJ1_2282_MONOMER or MetaCyc_GJJ1_2290_MONOMER or MetaCyc_GJJ1_2656_MONOMER or MetaCyc_GJJ1_2881_MONOMER or MetaCyc_GJJ1_3458_MONOMER or MetaCyc_GJJ1_3464_MONOMER or MetaCyc_GJJ1_6043_MONOMER or MetaCyc_GJJ1_6689_MONOMER or MetaCyc_GJJ1_7027_MONOMER or MetaCyc_GJJ1_7114_MONOMER or MetaCyc_GJJ1_8658_MONOMER or MetaCyc_GJJ1_8831_MONOMER or MetaCyc_GJJ1_8224_MONOMER or MetaCyc_GJJ1_367_MONOMER or MetaCyc_GJJ1_1120_MONOMER or MetaCyc_GJJ1_1495_MONOMER or MetaCyc_GJJ1_1532_MONOMER or MetaCyc_GJJ1_1897_MONOMER or MetaCyc_GJJ1_2069_MONOMER or MetaCyc_GJJ1_2702_MONOMER or MetaCyc_GJJ1_2706_MONOMER or MetaCyc_GJJ1_3744_MONOMER or MetaCyc_GJJ1_3776_MONOMER or MetaCyc_GJJ1_4489_MONOMER or MetaCyc_GJJ1_6031_MONOMER or MetaCyc_GJJ1_6986_MONOMER

623. MNXR55347_i, EC 6.2.1.3
   diphosphate(3-) + AMP + α-linolenoyl-CoA <-> CoA + ATP + alpha-linolenate  (intracellular)
   Genes: MetaCyc_GJJ1_8909_MONOMER or MetaCyc_GJJ1_8726_MONOMER or MetaCyc_GJJ1_7297_MONOMER or MetaCyc_GJJ1_7698_MONOMER or MetaCyc_GJJ1_54_MONOMER or MetaCyc_GJJ1_2282_MONOMER or MetaCyc_GJJ1_2290_MONOMER or MetaCyc_GJJ1_2656_MONOMER or MetaCyc_GJJ1_2881_MONOMER or MetaCyc_GJJ1_3458_MONOMER or MetaCyc_GJJ1_3464_MONOMER or MetaCyc_GJJ1_6043_MONOMER or MetaCyc_GJJ1_6689_MONOMER or MetaCyc_GJJ1_7027_MONOMER or MetaCyc_GJJ1_7114_MONOMER or MetaCyc_GJJ1_8658_MONOMER or MetaCyc_GJJ1_8831_MONOMER or MetaCyc_GJJ1_8224_MONOMER or MetaCyc_GJJ1_367_MONOMER or MetaCyc_GJJ1_1120_MONOMER or MetaCyc_GJJ1_1495_MONOMER or MetaCyc_GJJ1_1532_MONOMER or MetaCyc_GJJ1_1897_MONOMER or MetaCyc_GJJ1_2069_MONOMER or MetaCyc_GJJ1_2702_MONOMER or MetaCyc_GJJ1_2706_MONOMER or MetaCyc_GJJ1_3744_MONOMER or MetaCyc_GJJ1_3776_MONOMER or MetaCyc_GJJ1_4489_MONOMER or MetaCyc_GJJ1_6031_MONOMER or MetaCyc_GJJ1_6986_MONOMER

624. MNXR61858_i, EC 6.2.1.3
   diphosphate(3-) + AMP + a 2,3,4-saturated fatty acyl CoA <-> CoA + ATP + a 2,3,4-saturated fatty acid  (intracellular)
   Genes: MetaCyc_GJJ1_8909_MONOMER or MetaCyc_GJJ1_8549_MONOMER or MetaCyc_GJJ1_8726_MONOMER or MetaCyc_GJJ1_7297_MONOMER or MetaCyc_GJJ1_7329_MONOMER or MetaCyc_GJJ1_7420_MONOMER or MetaCyc_GJJ1_7698_MONOMER or MetaCyc_GJJ1_54_MONOMER or MetaCyc_GJJ1_2282_MONOMER or MetaCyc_GJJ1_2290_MONOMER or MetaCyc_GJJ1_2656_MONOMER or MetaCyc_GJJ1_2881_MONOMER or MetaCyc_GJJ1_3458_MONOMER or MetaCyc_GJJ1_3464_MONOMER or MetaCyc_GJJ1_6043_MONOMER or MetaCyc_GJJ1_6689_MONOMER or MetaCyc_GJJ1_7027_MONOMER or MetaCyc_GJJ1_7114_MONOMER or MetaCyc_GJJ1_8658_MONOMER or MetaCyc_GJJ1_8831_MONOMER or MetaCyc_GJJ1_8224_MONOMER or MetaCyc_GJJ1_367_MONOMER or MetaCyc_GJJ1_1120_MONOMER or MetaCyc_GJJ1_1495_MONOMER or MetaCyc_GJJ1_1532_MONOMER or MetaCyc_GJJ1_1897_MONOMER or MetaCyc_GJJ1_2069_MONOMER or MetaCyc_GJJ1_2702_MONOMER or MetaCyc_GJJ1_2706_MONOMER or MetaCyc_GJJ1_3744_MONOMER or MetaCyc_GJJ1_3776_MONOMER or MetaCyc_GJJ1_4489_MONOMER or MetaCyc_GJJ1_6031_MONOMER or MetaCyc_GJJ1_6986_MONOMER

625. MNXR64144_i, EC 1.2.1.-
   H2O + fatty aldehyde + NAD(+) <-> 2 H(+) + NADH(2-) + a 2,3,4-saturated fatty acid  (intracellular)
   Genes: MetaCyc_GJJ1_2900_MONOMER

626. MNXR64197_i, EC 3.1.2.2
   H2O + a 2,3,4-saturated fatty acyl CoA <-> H(+) + CoA + a 2,3,4-saturated fatty acid  (intracellular)

627. MNXR23949_i, EC 1.3.1.9
   H(+) + NADH(2-) + a trans hex-2-enoyl-[acp] <-> a hexanoyl-[acp] + NAD(+)  (intracellular)

628. MNXR23866_i, EC 1.3.1.39
   H(+) + NADPH + a trans hex-2-enoyl-[acp] <-> NADP(+) + a hexanoyl-[acp]  (intracellular)

629. MNXR63793_i, EC 2.3.1.41
   H(+) + a hexanoyl-[acp] + malonyl-CoA <-> CoA + CO(2) + a 3-oxo-octanoyl-[acp]  (intracellular)
   Genes: MetaCyc_GJJ1_9055_MONOMER or MetaCyc_GJJ1_57_MONOMER or MetaCyc_GJJ1_58_MONOMER or MetaCyc_GJJ1_947_MONOMER or MetaCyc_GJJ1_1256_MONOMER or MetaCyc_GJJ1_1425_MONOMER or MetaCyc_GJJ1_1584_MONOMER or MetaCyc_GJJ1_2304_MONOMER or MetaCyc_GJJ1_2516_MONOMER or MetaCyc_GJJ1_2648_MONOMER or MetaCyc_GJJ1_2779_MONOMER or MetaCyc_GJJ1_3944_MONOMER or MetaCyc_GJJ1_3959_MONOMER or MetaCyc_GJJ1_3963_MONOMER or MetaCyc_GJJ1_4061_MONOMER or MetaCyc_GJJ1_4672_MONOMER or MetaCyc_GJJ1_4686_MONOMER or MetaCyc_GJJ1_4688_MONOMER or MetaCyc_GJJ1_5203_MONOMER or MetaCyc_GJJ1_5506_MONOMER or MetaCyc_GJJ1_5690_MONOMER or MetaCyc_GJJ1_5819_MONOMER or MetaCyc_GJJ1_5951_MONOMER or MetaCyc_GJJ1_5964_MONOMER or MetaCyc_GJJ1_6085_MONOMER or MetaCyc_GJJ1_6116_MONOMER or MetaCyc_GJJ1_6395_MONOMER

630. 1-Carboxyvinyl carboxyphosphonate phosphorylmutase (decarboxylating), EC 2.7.8.23
   H(+) + 1-carboxylatovinyl carboxylatophosphonate(3-) <-> CO(2) + 3-[hydroxy(oxido)phosphoranyl]pyruvate(2-)  (intracellular)
   Genes: MetaCyc_GJJ1_2160_MONOMER

631. MNXR11510_i, EC 6.3.4.6
   2 H(+) + urea-1-carboxylate + ADP + phosphate <-> urea + CO(2) + H2O + ATP  (intracellular)
   Genes: MetaCyc_GJJ1_3469_MONOMER or MetaCyc_GJJ1_2133_MONOMER

632. MNXR9219_i, EC 2.1.1.196
   2 H(+) + S-adenosyl-L-methionine + cobalt-precorrin-7 <-> CO(2) + S-adenosyl-L-homocysteine + cobalt-precorrin-8x  (intracellular)

633. MNXR37818_i
   cobalt-precorrin-8x <-> cobyrinate  (intracellular)

634. MNXR63614_i, EC 6.3.5.11
   2 H2O + 2 ATP + 2 L-glutamine zwitterion + cobyrinate <-> 3 H(+) + 2 ADP + 2 L-glutamate + 2 phosphate + cob(II)yrinic acid a,c diamide(4-)  (intracellular)
   Genes: MetaCyc_GJJ1_6613_MONOMER

635. MNXR62101_i, EC 1.16.8.1
   3 H(+) + flavin mononucleotide + 2 cob(I)yrinate a,c-diamide <-> FMNH2 + 2 cob(II)yrinic acid a,c diamide(4-)  (intracellular)

636. MNXR55404_i, EC 1.14.14.5
   H(+) + H2O + glycolaldehyde + flavin mononucleotide + HSO(3)(-) <-> 2-hydroxyethane-1-sulfonate + FMNH2 + dioxygen  (intracellular)
   Genes: MetaCyc_GJJ1_592_MONOMER or MetaCyc_GJJ1_619_MONOMER or MetaCyc_GJJ1_1767_MONOMER or MetaCyc_GJJ1_2414_MONOMER or MetaCyc_GJJ1_2418_MONOMER or MetaCyc_GJJ1_4016_MONOMER or MetaCyc_GJJ1_7047_MONOMER or MetaCyc_GJJ1_7048_MONOMER

637. MNXR55407_i, EC 1.14.14.5
   H(+) + butanal + H2O + flavin mononucleotide + HSO(3)(-) <-> FMNH2 + dioxygen + butane-1-sulfonate  (intracellular)

638. nitrilotriacetate,FMNH2:oxygen oxidoreductase (glyoxylate-forming), EC 1.14.14.10
   H2O + ammoniodiacetate + flavin mononucleotide + glyoxylate <-> FMNH2 + dioxygen + nitrilotriacetate  (intracellular)
   Genes: MetaCyc_GJJ1_1731_MONOMER or MetaCyc_GJJ1_1733_MONOMER or MetaCyc_GJJ1_1740_MONOMER or MetaCyc_GJJ1_1763_MONOMER or MetaCyc_GJJ1_2215_MONOMER or MetaCyc_GJJ1_2217_MONOMER or MetaCyc_GJJ1_2218_MONOMER or MetaCyc_GJJ1_2223_MONOMER or MetaCyc_GJJ1_2224_MONOMER or MetaCyc_GJJ1_4943_MONOMER or MetaCyc_GJJ1_4954_MONOMER or MetaCyc_GJJ1_5529_MONOMER

639. MNXR63996_i
   2 H(+) + NADH(2-) + actinorhodin intermediate + dioxygen + flavin mononucleotide <-> actinorhodin + FMNH2 + NAD(+)  (intracellular)

640. MNXR23948_i, EC 1.3.1.9
   H(+) + NADH(2-) + a crotonyl-[acp] <-> a butyryl-[acp] + NAD(+)  (intracellular)

641. MNXR37880_i, EC 2.3.1.41
   CO(2) + a 3-oxo-hexanoyl-[acp] + holo-[acyl-carrier protein] <-> a butyryl-[acp] + a malonyl-[acp]  (intracellular)
   Genes: MetaCyc_GJJ1_57_MONOMER or MetaCyc_GJJ1_58_MONOMER or MetaCyc_GJJ1_1256_MONOMER or MetaCyc_GJJ1_5203_MONOMER

642. MNXR63792_i, EC 2.3.1.41
   H(+) + a butyryl-[acp] + malonyl-CoA <-> CoA + CO(2) + a 3-oxo-hexanoyl-[acp]  (intracellular)
   Genes: MetaCyc_GJJ1_9055_MONOMER or MetaCyc_GJJ1_57_MONOMER or MetaCyc_GJJ1_58_MONOMER or MetaCyc_GJJ1_947_MONOMER or MetaCyc_GJJ1_1256_MONOMER or MetaCyc_GJJ1_1425_MONOMER or MetaCyc_GJJ1_1584_MONOMER or MetaCyc_GJJ1_2304_MONOMER or MetaCyc_GJJ1_2516_MONOMER or MetaCyc_GJJ1_2648_MONOMER or MetaCyc_GJJ1_2779_MONOMER or MetaCyc_GJJ1_3944_MONOMER or MetaCyc_GJJ1_3959_MONOMER or MetaCyc_GJJ1_3963_MONOMER or MetaCyc_GJJ1_4061_MONOMER or MetaCyc_GJJ1_4672_MONOMER or MetaCyc_GJJ1_4686_MONOMER or MetaCyc_GJJ1_4688_MONOMER or MetaCyc_GJJ1_5203_MONOMER or MetaCyc_GJJ1_5506_MONOMER or MetaCyc_GJJ1_5690_MONOMER or MetaCyc_GJJ1_5819_MONOMER or MetaCyc_GJJ1_5951_MONOMER or MetaCyc_GJJ1_5964_MONOMER or MetaCyc_GJJ1_6085_MONOMER or MetaCyc_GJJ1_6116_MONOMER or MetaCyc_GJJ1_6395_MONOMER

643. acetone:carbon-dioxide ligase (AMP-forming), EC 6.4.1.6
   3 H(+) + AMP + acetoacetate + 2 phosphate <-> CO(2) + 2 H2O + ATP + acetone  (intracellular)
   Genes: MetaCyc_GJJ1_8590_MONOMER

644. cyanuric acid amidohydrolase, EC 3.5.2.15
   CO(2) + biuret <-> cyanuric acid + H2O  (intracellular)
   Genes: MetaCyc_GJJ1_5293_MONOMER

645. MNXR24531_i, EC 2.3.1.41
   CoA + CO(2) + a 3-oxo-behenoyl-[acp] <-> icosanoyl-CoA(4-) + a malonyl-[acp]  (intracellular)
   Genes: MetaCyc_GJJ1_2211_MONOMER or MetaCyc_GJJ1_57_MONOMER or MetaCyc_GJJ1_58_MONOMER or MetaCyc_GJJ1_1256_MONOMER or MetaCyc_GJJ1_5203_MONOMER

646. MNXR64018_i, EC 2.3.1.41
   a cis-delta19-C38:1-[acp] + a malonyl-[acp] <-> a cis-delta21-3-oxo-C40:1-[acp] + CO(2) + holo-[acyl-carrier protein]  (intracellular)
   Genes: MetaCyc_GJJ1_57_MONOMER or MetaCyc_GJJ1_58_MONOMER or MetaCyc_GJJ1_1256_MONOMER or MetaCyc_GJJ1_5203_MONOMER

647. MNXR64033_i, EC 2.3.1.41
   a cis-delta7-C26:1-[acp] + a malonyl-[acp] <-> a cis-delta9-3-oxo-C28:1-[acp] + CO(2) + holo-[acyl-carrier protein]  (intracellular)
   Genes: MetaCyc_GJJ1_57_MONOMER or MetaCyc_GJJ1_58_MONOMER or MetaCyc_GJJ1_1256_MONOMER or MetaCyc_GJJ1_5203_MONOMER

648. MNXR64084_i, EC 2.3.1.41
   a cis-delta15-C34:1-[acp] + a malonyl-[acp] <-> a cis-delta17-3-oxo-C36:1-[acp] + CO(2) + holo-[acyl-carrier protein]  (intracellular)
   Genes: MetaCyc_GJJ1_57_MONOMER or MetaCyc_GJJ1_58_MONOMER or MetaCyc_GJJ1_1256_MONOMER or MetaCyc_GJJ1_5203_MONOMER

649. MNXR64009_i, EC 2.3.1.41
   a cis-delta17-C36:1-[acp] + a malonyl-[acp] <-> a cis-delta19-3-oxo-C38:1-[acp] + CO(2) + holo-[acyl-carrier protein]  (intracellular)
   Genes: MetaCyc_GJJ1_57_MONOMER or MetaCyc_GJJ1_58_MONOMER or MetaCyc_GJJ1_1256_MONOMER or MetaCyc_GJJ1_5203_MONOMER

650. MNXR64020_i, EC 2.3.1.41
   a cis-delta11-3-oxo-C30:1-[acp] + CO(2) + holo-[acyl-carrier protein] <-> a cis-delta9-C28:1-[acp] + a malonyl-[acp]  (intracellular)
   Genes: MetaCyc_GJJ1_57_MONOMER or MetaCyc_GJJ1_58_MONOMER or MetaCyc_GJJ1_1256_MONOMER or MetaCyc_GJJ1_5203_MONOMER

651. MNXR64045_i, EC 2.3.1.41
   a cis-delta5-C24:1-[acp] + a malonyl-[acp] <-> a cis-delta7-3-oxo-C26:1-[acp] + CO(2) + holo-[acyl-carrier protein]  (intracellular)
   Genes: MetaCyc_GJJ1_57_MONOMER or MetaCyc_GJJ1_58_MONOMER or MetaCyc_GJJ1_1256_MONOMER or MetaCyc_GJJ1_5203_MONOMER

652. MNXR64034_i, EC 2.3.1.41
   a cis-delta11-C30:1-[acp] + a malonyl-[acp] <-> a cis-delta13-3-oxo-C32:1-[acp] + CO(2) + holo-[acyl-carrier protein]  (intracellular)
   Genes: MetaCyc_GJJ1_57_MONOMER or MetaCyc_GJJ1_58_MONOMER or MetaCyc_GJJ1_1256_MONOMER or MetaCyc_GJJ1_5203_MONOMER

653. MNXR64047_i, EC 2.3.1.41
   a cis-delta13-C32:1-[acp] + a malonyl-[acp] <-> a cis-delta15-3-oxo-C34:1-[acp] + CO(2) + holo-[acyl-carrier protein]  (intracellular)
   Genes: MetaCyc_GJJ1_57_MONOMER or MetaCyc_GJJ1_58_MONOMER or MetaCyc_GJJ1_1256_MONOMER or MetaCyc_GJJ1_5203_MONOMER

654. MNXR64038_i, EC 2.3.1.41
   a cis-docos-3-enoyl-[acp] + a malonyl-[acp] <-> a cis-delta5-3-oxo-C24:1-[acp] + CO(2) + holo-[acyl-carrier protein]  (intracellular)
   Genes: MetaCyc_GJJ1_57_MONOMER or MetaCyc_GJJ1_58_MONOMER or MetaCyc_GJJ1_1256_MONOMER or MetaCyc_GJJ1_5203_MONOMER

655. RXN3O-1803
   a palmitoyl-[acp] + a malonyl-[acp] <-> a 3-oxo-stearoyl-[acp] + CO(2) + holo-[acyl-carrier protein]  (intracellular)
   Genes: MetaCyc_GJJ1_9055_MONOMER or MetaCyc_GJJ1_57_MONOMER or MetaCyc_GJJ1_58_MONOMER or MetaCyc_GJJ1_947_MONOMER or MetaCyc_GJJ1_1256_MONOMER or MetaCyc_GJJ1_1425_MONOMER or MetaCyc_GJJ1_1584_MONOMER or MetaCyc_GJJ1_2304_MONOMER or MetaCyc_GJJ1_2516_MONOMER or MetaCyc_GJJ1_2648_MONOMER or MetaCyc_GJJ1_2779_MONOMER or MetaCyc_GJJ1_3944_MONOMER or MetaCyc_GJJ1_3959_MONOMER or MetaCyc_GJJ1_3963_MONOMER or MetaCyc_GJJ1_4061_MONOMER or MetaCyc_GJJ1_4672_MONOMER or MetaCyc_GJJ1_4686_MONOMER or MetaCyc_GJJ1_4688_MONOMER or MetaCyc_GJJ1_5203_MONOMER or MetaCyc_GJJ1_5506_MONOMER or MetaCyc_GJJ1_5690_MONOMER or MetaCyc_GJJ1_5819_MONOMER or MetaCyc_GJJ1_5951_MONOMER or MetaCyc_GJJ1_5964_MONOMER or MetaCyc_GJJ1_6085_MONOMER or MetaCyc_GJJ1_6116_MONOMER or MetaCyc_GJJ1_6395_MONOMER

656. MNXR63788_i, EC 2.3.1.41
   H(+) + a palmitoyl-[acp] + malonyl-CoA <-> a 3-oxo-stearoyl-[acp] + CoA + CO(2)  (intracellular)
   Genes: MetaCyc_GJJ1_57_MONOMER or MetaCyc_GJJ1_58_MONOMER or MetaCyc_GJJ1_1256_MONOMER or MetaCyc_GJJ1_5203_MONOMER

657. MNXR62031_i, EC 4.1.1.41
   H(+) + (S)-methylmalonyl-CoA <-> CO(2) + propanoyl-CoA  (intracellular)
   Genes: MetaCyc_GJJ1_3739_MONOMER or MetaCyc_GJJ1_6279_MONOMER or MetaCyc_GJJ1_6289_MONOMER

658. MNXR62672_i, EC 2.3.1.176
   CoA + 3,24-dioxocholest-4-en-26-oyl-CoA <-> 3-oxochol-4-en-24-oyl-CoA + propanoyl-CoA  (intracellular)
   Genes: MetaCyc_GJJ1_8747_MONOMER

659. MNXR62675_i, EC 1.2.1.-
   H(+) + NADH(2-) + propanoyl-CoA <-> CoA + NAD(+) + propanal  (intracellular)
   Genes: MetaCyc_GJJ1_5797_MONOMER

660. MNXR22092_i, EC 1.18.1.3
   H(+) + a reduced 2[4Fe-4s] ferredoxin + NAD(+) <-> NADH(2-) + an oxidized 2[4Fe-4s] ferredoxin  (intracellular)
   Genes: MetaCyc_GJJ1_1380_MONOMER or MetaCyc_GJJ1_8954_MONOMER or MetaCyc_GJJ1_8554_MONOMER or MetaCyc_GJJ1_8625_MONOMER or MetaCyc_GJJ1_8641_MONOMER or MetaCyc_GJJ1_8642_MONOMER or MetaCyc_GJJ1_7441_MONOMER or MetaCyc_GJJ1_7442_MONOMER or MetaCyc_GJJ1_7458_MONOMER or MetaCyc_GJJ1_7916_MONOMER or MetaCyc_GJJ1_8265_MONOMER or MetaCyc_GJJ1_1811_MONOMER or MetaCyc_GJJ1_2381_MONOMER or MetaCyc_GJJ1_2384_MONOMER or MetaCyc_GJJ1_2507_MONOMER or MetaCyc_GJJ1_2535_MONOMER or MetaCyc_GJJ1_6047_MONOMER

661. MNXR20352_i, EC 1.18.1.3
   H(+) + 2 a reduced [2Fe-2S] ferredoxin + NAD(+) <-> NADH(2-) + 2 an oxidized [2Fe-2S] ferredoxin  (intracellular)
   Genes: MetaCyc_GJJ1_1380_MONOMER or MetaCyc_GJJ1_8954_MONOMER or MetaCyc_GJJ1_8554_MONOMER or MetaCyc_GJJ1_8625_MONOMER or MetaCyc_GJJ1_8641_MONOMER or MetaCyc_GJJ1_8642_MONOMER or MetaCyc_GJJ1_7441_MONOMER or MetaCyc_GJJ1_7442_MONOMER or MetaCyc_GJJ1_7458_MONOMER or MetaCyc_GJJ1_7916_MONOMER or MetaCyc_GJJ1_8265_MONOMER or MetaCyc_GJJ1_1811_MONOMER or MetaCyc_GJJ1_2381_MONOMER or MetaCyc_GJJ1_2384_MONOMER or MetaCyc_GJJ1_2507_MONOMER or MetaCyc_GJJ1_2535_MONOMER or MetaCyc_GJJ1_6047_MONOMER

662. MNXR20704_i, EC 1.2.1.3
   H2O + octanal + NAD(+) <-> 2 H(+) + NADH(2-) + octanoate  (intracellular)
   Genes: MetaCyc_GJJ1_9064_MONOMER or MetaCyc_GJJ1_8731_MONOMER or MetaCyc_GJJ1_7298_MONOMER or MetaCyc_GJJ1_308_MONOMER or MetaCyc_GJJ1_1790_MONOMER or MetaCyc_GJJ1_2496_MONOMER or MetaCyc_GJJ1_2608_MONOMER or MetaCyc_GJJ1_2645_MONOMER or MetaCyc_GJJ1_2658_MONOMER or MetaCyc_GJJ1_2829_MONOMER or MetaCyc_GJJ1_2862_MONOMER or MetaCyc_GJJ1_2890_MONOMER or MetaCyc_GJJ1_2896_MONOMER or MetaCyc_GJJ1_3281_MONOMER or MetaCyc_GJJ1_3355_MONOMER or MetaCyc_GJJ1_3357_MONOMER or MetaCyc_GJJ1_4660_MONOMER or MetaCyc_GJJ1_5330_MONOMER or MetaCyc_GJJ1_5596_MONOMER or MetaCyc_GJJ1_7112_MONOMER or MetaCyc_GJJ1_8943_MONOMER or MetaCyc_GJJ1_7369_MONOMER or MetaCyc_GJJ1_7430_MONOMER or MetaCyc_GJJ1_8196_MONOMER or MetaCyc_GJJ1_340_MONOMER or MetaCyc_GJJ1_395_MONOMER or MetaCyc_GJJ1_646_MONOMER or MetaCyc_GJJ1_3063_MONOMER or MetaCyc_GJJ1_3787_MONOMER or MetaCyc_GJJ1_3971_MONOMER or MetaCyc_GJJ1_4372_MONOMER or MetaCyc_GJJ1_5241_MONOMER or MetaCyc_GJJ1_6108_MONOMER or MetaCyc_GJJ1_6272_MONOMER or MetaCyc_GJJ1_6675_MONOMER or MetaCyc_GJJ1_7073_MONOMER

663. RXN66-479
   phytenal: C20H38O + NAD(+) + H2O <-> phytenate: C20H37O2 + NADH(2-) + 2 H(+)  (intracellular)
   Genes: MetaCyc_GJJ1_8943_MONOMER or MetaCyc_GJJ1_7369_MONOMER or MetaCyc_GJJ1_7430_MONOMER or MetaCyc_GJJ1_8196_MONOMER or MetaCyc_GJJ1_340_MONOMER or MetaCyc_GJJ1_395_MONOMER or MetaCyc_GJJ1_646_MONOMER or MetaCyc_GJJ1_3063_MONOMER or MetaCyc_GJJ1_3787_MONOMER or MetaCyc_GJJ1_3971_MONOMER or MetaCyc_GJJ1_4372_MONOMER or MetaCyc_GJJ1_5241_MONOMER or MetaCyc_GJJ1_6108_MONOMER or MetaCyc_GJJ1_6272_MONOMER or MetaCyc_GJJ1_6675_MONOMER or MetaCyc_GJJ1_7073_MONOMER

664. MNXR62414_i, EC 1.2.1.3
   2 H(+) + NADH(2-) + (2-trans-6-trans)-farnesoate <-> (2E,6E)-farnesal + H2O + NAD(+)  (intracellular)
   Genes: MetaCyc_GJJ1_2900_MONOMER

665. MNXR24001_i, EC 1.2.1.3
   H2O + NAD(+) + 3-dimethylsulfoniopropionaldehyde <-> 2 H(+) + NADH(2-) + S,S-dimethyl-beta-propiothetin  (intracellular)
   Genes: MetaCyc_GJJ1_2900_MONOMER or MetaCyc_GJJ1_8943_MONOMER or MetaCyc_GJJ1_7369_MONOMER or MetaCyc_GJJ1_7430_MONOMER or MetaCyc_GJJ1_8196_MONOMER or MetaCyc_GJJ1_340_MONOMER or MetaCyc_GJJ1_395_MONOMER or MetaCyc_GJJ1_646_MONOMER or MetaCyc_GJJ1_3063_MONOMER or MetaCyc_GJJ1_3787_MONOMER or MetaCyc_GJJ1_3971_MONOMER or MetaCyc_GJJ1_4372_MONOMER or MetaCyc_GJJ1_5241_MONOMER or MetaCyc_GJJ1_6108_MONOMER or MetaCyc_GJJ1_6272_MONOMER or MetaCyc_GJJ1_6675_MONOMER or MetaCyc_GJJ1_7073_MONOMER

666. MNXR11142_i, EC 1.21.4.-, 1.21.4.1
   H(+) + NADH(2-) + D-proline zwitterion <-> 5-aminopentanoate + NAD(+)  (intracellular)

667. fluoroacetaldehyde:NAD+ oxidoreductase, EC 1.2.1.69
   H2O + fluoroacetaldehyde + NAD(+) <-> 2 H(+) + NADH(2-) + fluoroacetate  (intracellular)

668. MNXR22348_i
   NADH(2-) + H2O <-> (6S)-6beta-hydroxy-1,4,5,6-tetrahydronicotinamide adenine dinucleotide  (intracellular)

669. MNXR62693_i, EC 1.2.1.-
   4 H(+) + NADH(2-) + 3-oxocholest-4-en-26-oate <-> 3-oxocholest-4-en-26-al + H2O + NAD(+)  (intracellular)

670. MNXR62694_i, EC 1.1.1.-
   H(+) + NADH(2-) + dioxygen + 3-oxocholest-4-en-26-ol <-> 3-oxocholest-4-en-26-al + 2 H2O + NAD(+)  (intracellular)

671. acetyl-CoA:acetoin O-acetyltransferase, EC 2.3.1.190
   H(+) + NADH(2-) + acetyl-CoA(4-) + acetaldehyde <-> CoA + acetoin + NAD(+)  (intracellular)
   Genes: MetaCyc_GJJ1_7902_MONOMER or MetaCyc_GJJ1_5276_MONOMER or MetaCyc_GJJ1_6808_MONOMER

672. MNXR21665_i
   H(+) + NADH(2-) + 5-chloro-5-deoxy-D-ribono-γ-lactone <-> 5-chloro-5-deoxy-D-ribose + NAD(+)  (intracellular)

673. MNXR21668_i, EC 3.1.3.-
   5-chloro-5-deoxy-D-ribose + phosphate <-> 5-chloro-5-deoxyribose 1-phosphate + H2O  (intracellular)

674. MNXR21667_i, EC 2.4.2.1
   5'-chloro-5'-deoxyadenosine + phosphate <-> 5-chloro-5-deoxyribose 1-phosphate + adenine  (intracellular)
   Genes: MetaCyc_GJJ1_6254_MONOMER

675. MNXR21687_i, EC 2.4.2.1
   5'-deoxy-5'-fluoroadenosine + phosphate <-> 5-fluoro-5-deoxy-D-ribose-1-phosphate + adenine  (intracellular)
   Genes: MetaCyc_GJJ1_6254_MONOMER

676. MNXR21688_i, EC 5.3.1.-
   5-fluoro-5-deoxy-D-ribose-1-phosphate <-> 5-fluoro-5-deoxy-d-ribulose-1-phosphate  (intracellular)

677. MNXR21689_i
   fluoroacetaldehyde + glycerone phosphate <-> 5-fluoro-5-deoxy-d-ribulose-1-phosphate  (intracellular)

678. MNXR22364_i, EC 1.2.1.-
   2 H(+) + NADH(2-) + 3-oxo-24-ethyl-cholest-4-en-26-oate <-> 3-oxo-24-ethyl-26-al-cholest-4-ene + H2O + NAD(+)  (intracellular)

679. MNXR22365_i, EC 1.1.1.-
   H(+) + NADH(2-) + 3-oxo-24-ethyl-26-al-cholest-4-ene <-> 3-oxo-24-ethyl-26-hydroxy-cholest-4-ene + NAD(+)  (intracellular)

680. MNXR22366_i, EC 1.14.13.-
   H(+) + NADH(2-) + 3-oxo-24-ethyl-cholest-4-ene + dioxygen <-> 3-oxo-24-ethyl-26-hydroxy-cholest-4-ene + H2O + NAD(+)  (intracellular)

681. MNXR63156_i, EC 1.2.1.10
   H(+) + NADH(2-) + isobutyryl-CoA <-> CoA + isobutyraldehyde + NAD(+)  (intracellular)
   Genes: MetaCyc_GJJ1_8545_MONOMER or MetaCyc_GJJ1_7363_MONOMER or MetaCyc_GJJ1_8297_MONOMER or MetaCyc_GJJ1_516_MONOMER or MetaCyc_GJJ1_3863_MONOMER or MetaCyc_GJJ1_4531_MONOMER or MetaCyc_GJJ1_5797_MONOMER

682. MNXR22890_i, EC 1.1.1.1
   H(+) + NADH(2-) + isobutyraldehyde <-> isobutanol + NAD(+)  (intracellular)
   Genes: MetaCyc_GJJ1_7434_MONOMER or MetaCyc_GJJ1_7914_MONOMER or MetaCyc_GJJ1_569_MONOMER or MetaCyc_GJJ1_4754_MONOMER or MetaCyc_GJJ1_4870_MONOMER or MetaCyc_GJJ1_5390_MONOMER or MetaCyc_GJJ1_9057_MONOMER or MetaCyc_GJJ1_7722_MONOMER or MetaCyc_GJJ1_7906_MONOMER or MetaCyc_GJJ1_8244_MONOMER or MetaCyc_GJJ1_325_MONOMER or MetaCyc_GJJ1_1204_MONOMER or MetaCyc_GJJ1_2148_MONOMER or MetaCyc_GJJ1_2495_MONOMER or MetaCyc_GJJ1_4544_MONOMER or MetaCyc_GJJ1_5318_MONOMER

683. MNXR37261_i, EC 1.14.13.83
   H2O + NAD(+) + precorrin-3B <-> H(+) + NADH(2-) + precorrin-3A(7-) + dioxygen  (intracellular)

684. MNXR22349_i
   NADH(2-) + H2O <-> (6R)-6beta-hydroxy-1,4,5,6-tetrahydronicotinamide adenine dinucleotide  (intracellular)

685. MNXR9877_i, EC 3.6.1.18, 3.6.1.22, 3.6.1.9
   2 H(+) + AMP + NMNH <-> NADH(2-) + H2O  (intracellular)
   Genes: MetaCyc_GJJ1_6376_MONOMER or MetaCyc_GJJ1_6687_MONOMER

686. MNXR37199_i, EC 1.1.1.18
   H(+) + NADH(2-) + 2D-2,3,5/4,6-pentahydroxycyclohexanone <-> myo-inositol + NAD(+)  (intracellular)
   Genes: MetaCyc_GJJ1_3884_MONOMER or MetaCyc_GJJ1_2989_MONOMER or MetaCyc_GJJ1_3883_MONOMER

687. MNXR63326_i
   H2O + 1D-myo-inositol (2) monophosphate <-> myo-inositol + phosphate  (intracellular)

688. MNXR37344_i, EC 3.1.3.25
   H2O + myo-inositol monophosphate <-> myo-inositol + phosphate  (intracellular)
   Genes: MetaCyc_GJJ1_1022_MONOMER or MetaCyc_GJJ1_6399_MONOMER or MetaCyc_GJJ1_6822_MONOMER

689. MNXR58022_i, EC 3.1.3.25
   H2O + 1D-myo-inositol 6-phosphate(2-) <-> myo-inositol + phosphate  (intracellular)

690. MNXR62244_i, EC 3.1.3.25
   myo-inositol + phosphate <-> 1D-myo-inositol (5)-monophosphate + H2O  (intracellular)

691. MNXR62610_i, EC 1.1.1.35
   H(+) + NADH(2-) + 3-oxodecanoyl-CoA <-> (S)-3-hydroxydecanoyl-CoA + NAD(+)  (intracellular)
   Genes: MetaCyc_GJJ1_2291_MONOMER or MetaCyc_GJJ1_8746_MONOMER or MetaCyc_GJJ1_407_MONOMER or MetaCyc_GJJ1_2859_MONOMER or MetaCyc_GJJ1_3389_MONOMER or MetaCyc_GJJ1_3949_MONOMER or MetaCyc_GJJ1_6113_MONOMER or MetaCyc_GJJ1_6849_MONOMER

692. MNXR62629_i, EC 1.1.1.35
   H(+) + NADH(2-) + 3-oxohexanoyl-CoA <-> (S)-3-hydroxyhexanoyl-CoA + NAD(+)  (intracellular)
   Genes: MetaCyc_GJJ1_2291_MONOMER or MetaCyc_GJJ1_8746_MONOMER or MetaCyc_GJJ1_407_MONOMER or MetaCyc_GJJ1_2859_MONOMER or MetaCyc_GJJ1_3389_MONOMER or MetaCyc_GJJ1_3949_MONOMER or MetaCyc_GJJ1_6113_MONOMER or MetaCyc_GJJ1_6849_MONOMER

693. MNXR21331_i, EC 1.1.1.35
   H(+) + NADH(2-) + 4-hydroxybenzoyl-acetyl-CoA <-> 3-(4-hydroxyphenyl)-3-hydroxy-propionyl-CoA + NAD(+)  (intracellular)
   Genes: MetaCyc_GJJ1_2291_MONOMER or MetaCyc_GJJ1_3768_MONOMER or MetaCyc_GJJ1_8746_MONOMER or MetaCyc_GJJ1_407_MONOMER or MetaCyc_GJJ1_2859_MONOMER or MetaCyc_GJJ1_3389_MONOMER or MetaCyc_GJJ1_3949_MONOMER or MetaCyc_GJJ1_6113_MONOMER or MetaCyc_GJJ1_6849_MONOMER

694. MNXR21330_i, EC 4.2.1.17
   H2O + 4-coumaroyl-CoA <-> 3-(4-hydroxyphenyl)-3-hydroxy-propionyl-CoA  (intracellular)
   Genes: MetaCyc_GJJ1_8548_MONOMER or MetaCyc_GJJ1_7318_MONOMER or MetaCyc_GJJ1_8149_MONOMER or MetaCyc_GJJ1_8223_MONOMER or MetaCyc_GJJ1_8310_MONOMER or MetaCyc_GJJ1_366_MONOMER or MetaCyc_GJJ1_401_MONOMER or MetaCyc_GJJ1_419_MONOMER or MetaCyc_GJJ1_1504_MONOMER or MetaCyc_GJJ1_1537_MONOMER or MetaCyc_GJJ1_2284_MONOMER or MetaCyc_GJJ1_2287_MONOMER or MetaCyc_GJJ1_2306_MONOMER or MetaCyc_GJJ1_2667_MONOMER or MetaCyc_GJJ1_2695_MONOMER or MetaCyc_GJJ1_2712_MONOMER or MetaCyc_GJJ1_2862_MONOMER or MetaCyc_GJJ1_3240_MONOMER or MetaCyc_GJJ1_3608_MONOMER or MetaCyc_GJJ1_3888_MONOMER or MetaCyc_GJJ1_3945_MONOMER or MetaCyc_GJJ1_3947_MONOMER or MetaCyc_GJJ1_5317_MONOMER or MetaCyc_GJJ1_5399_MONOMER or MetaCyc_GJJ1_6022_MONOMER or MetaCyc_GJJ1_6255_MONOMER or MetaCyc_GJJ1_6510_MONOMER or MetaCyc_GJJ1_7063_MONOMER or MetaCyc_GJJ1_7067_MONOMER or MetaCyc_GJJ1_9069_MONOMER or MetaCyc_GJJ1_8741_MONOMER or MetaCyc_GJJ1_8745_MONOMER or MetaCyc_GJJ1_8856_MONOMER or MetaCyc_GJJ1_7328_MONOMER or MetaCyc_GJJ1_7423_MONOMER or MetaCyc_GJJ1_85_MONOMER or MetaCyc_GJJ1_1539_MONOMER or MetaCyc_GJJ1_1926_MONOMER or MetaCyc_GJJ1_1934_MONOMER or MetaCyc_GJJ1_2686_MONOMER or MetaCyc_GJJ1_2705_MONOMER or MetaCyc_GJJ1_2858_MONOMER or MetaCyc_GJJ1_2860_MONOMER or MetaCyc_GJJ1_3067_MONOMER or MetaCyc_GJJ1_3954_MONOMER or MetaCyc_GJJ1_4091_MONOMER or MetaCyc_GJJ1_4202_MONOMER or MetaCyc_GJJ1_4246_MONOMER or MetaCyc_GJJ1_4249_MONOMER or MetaCyc_GJJ1_4395_MONOMER or MetaCyc_GJJ1_4591_MONOMER or MetaCyc_GJJ1_4649_MONOMER or MetaCyc_GJJ1_4685_MONOMER or MetaCyc_GJJ1_5030_MONOMER or MetaCyc_GJJ1_5398_MONOMER or MetaCyc_GJJ1_6115_MONOMER or MetaCyc_GJJ1_6450_MONOMER or MetaCyc_GJJ1_6678_MONOMER or MetaCyc_GJJ1_6692_MONOMER or MetaCyc_GJJ1_7068_MONOMER

695. MNXR29307_i, EC 4.1.2.-
   acetyl-CoA(4-) + 4-hydroxybenzaldehyde <-> 3-(4-hydroxyphenyl)-3-hydroxy-propionyl-CoA  (intracellular)
   Genes: MetaCyc_GJJ1_1537_MONOMER

696. MNXR22908_i, EC 1.1.1.1
   H(+) + NADH(2-) + 2-methylbutanal <-> 2-methylbutan-1-ol + NAD(+)  (intracellular)
   Genes: MetaCyc_GJJ1_7434_MONOMER or MetaCyc_GJJ1_7914_MONOMER or MetaCyc_GJJ1_569_MONOMER or MetaCyc_GJJ1_4754_MONOMER or MetaCyc_GJJ1_4870_MONOMER or MetaCyc_GJJ1_5390_MONOMER or MetaCyc_GJJ1_9057_MONOMER or MetaCyc_GJJ1_7722_MONOMER or MetaCyc_GJJ1_7906_MONOMER or MetaCyc_GJJ1_8244_MONOMER or MetaCyc_GJJ1_325_MONOMER or MetaCyc_GJJ1_1204_MONOMER or MetaCyc_GJJ1_2148_MONOMER or MetaCyc_GJJ1_2495_MONOMER or MetaCyc_GJJ1_4544_MONOMER or MetaCyc_GJJ1_5318_MONOMER

697. MNXR22345_i, EC 1.1.1.35
   H(+) + NADH(2-) + 3-[(3aS,4S,5R,7aS)-5-hydroxy-7a-methyl-1-oxo-octahydro-1H-inden-4-yl]-3-oxopropanoyl-CoA <-> NAD(+) + 3-[(3aS,4S,5R,7aS)-5-hydroxy-7a-methyl-1-oxo-octahydro-1H-inden-4-yl]-3-hydroxypropanoyl-CoA  (intracellular)
   Genes: MetaCyc_GJJ1_2291_MONOMER or MetaCyc_GJJ1_3768_MONOMER or MetaCyc_GJJ1_8746_MONOMER or MetaCyc_GJJ1_407_MONOMER or MetaCyc_GJJ1_2859_MONOMER or MetaCyc_GJJ1_3389_MONOMER or MetaCyc_GJJ1_3949_MONOMER or MetaCyc_GJJ1_6113_MONOMER or MetaCyc_GJJ1_6849_MONOMER

698. MNXR22344_i, EC 4.2.1.-
   H2O + (2E)-3-[(3aS,4S,5R,7aS)-5-hydroxy-7a-methyl-1-oxo-octahydro-1H-inden-4-yl]prop-2-enoyl-CoA <-> 3-[(3aS,4S,5R,7aS)-5-hydroxy-7a-methyl-1-oxo-octahydro-1H-inden-4-yl]-3-hydroxypropanoyl-CoA  (intracellular)

699. MNXR62429_i, EC 1.1.1.35
   H(+) + NADH(2-) + acetoacetyl-CoA <-> (S)-3-hydroxybutanoyl-CoA(4-) + NAD(+)  (intracellular)
   Genes: MetaCyc_GJJ1_2291_MONOMER or MetaCyc_GJJ1_8746_MONOMER or MetaCyc_GJJ1_407_MONOMER or MetaCyc_GJJ1_2859_MONOMER or MetaCyc_GJJ1_3389_MONOMER or MetaCyc_GJJ1_3949_MONOMER or MetaCyc_GJJ1_6113_MONOMER or MetaCyc_GJJ1_6849_MONOMER

700. MNXR61626_i, EC 1.1.1.157
   H(+) + NADPH + acetoacetyl-CoA <-> (S)-3-hydroxybutanoyl-CoA(4-) + NADP(+)  (intracellular)
   Genes: MetaCyc_GJJ1_3768_MONOMER or MetaCyc_GJJ1_8958_MONOMER or MetaCyc_GJJ1_2119_MONOMER or MetaCyc_GJJ1_2206_MONOMER or MetaCyc_GJJ1_5096_MONOMER